One subsystem of Gut microbiome atlas model msp_1156, a genome-scale metabolic model of Solobacterium moorei (metagenomic species pangenome msp_1156): 17 reactions.
The model file names no subsystems; reactions are grouped by the subsystem or pathway that their identifiers have in BiGG, VMH, KEGG or MetaCyc, so a group may be only a fragment of its pathway.

- ATP + H+ + L-Tyrosine + tRNA(Tyr) → PPi + AMP + L-Tyrosyl-tRNA(Tyr) in the cytosol. L-Tyrosine:tRNA(Tyr) ligase (AMP-forming) (EC 6.1.1.1), no gene assigned.
- ATP + L-Alanine + H+ + tRNA(Ala) → PPi + AMP + L-Alanyl-tRNA in the cytosol. L-Alanine:tRNA(Ala) ligase (AMP-forming) (EC 6.1.1.7), no gene assigned.
- ATP + L-Arginine + H+ + tRNA(Arg) → PPi + AMP + L-Arginyl-tRNA in the cytosol. L-Arginine:tRNA(Arg) ligase (AMP-forming) (EC 6.1.1.19), no gene assigned.
- ATP + H+ + L-Asparagine + tRNA(Asn) → PPi + AMP + Asn-tRNA(Asn) in the cytosol. L-Asparagine:tRNA(Asn) ligase (AMP-forming) (EC 6.1.1.22), no gene assigned.
- ATP + H+ + L-Cysteine + tRNA(Cys) → PPi + AMP + L-Cysteinyl-tRNA(Cys) in the cytosol. L-Cysteine:tRNA(Cys) ligase (AMP-forming) (EC 6.1.1.16), no gene assigned.
- ATP + Glycine + H+ + tRNA(Gly) → PPi + AMP + Glycyl-tRNA(Gly) in the cytosol. Glycine:tRNA(Gly) ligase (AMP-forming) (EC 6.1.1.14), no gene assigned.
- ATP + H+ + L-Histidine + tRNA(His) → PPi + AMP + L-Histidyl-tRNA(His) in the cytosol. L-Histidine:tRNA(His) ligase (AMP-forming) (EC 6.1.1.21), no gene assigned.
- ATP + H+ + L-Isoleucine + tRNA(Ile) → PPi + AMP + L-Isoleucyl-tRNA(Ile) in the cytosol. L-Isoleucine:tRNA(Ile) ligase (AMP-forming) (EC 6.1.1.5), no gene assigned.
- ATP + H+ + L-Leucine + tRNA(Leu) → PPi + AMP + L-Leucyl-tRNA in the cytosol. L-Leucine:tRNA(Leu) ligase (AMP-forming) (EC 6.1.1.4), no gene assigned.
- ATP + L-Methionine + H+ + tRNA(Met) → PPi + AMP + L-Methionyl-tRNA in the cytosol. L-Methionine:tRNAMet ligase (AMP-forming) (EC 6.1.1.10), no gene assigned.
- ATP + L-Phenylalanine + H+ + tRNA(Phe) → PPi + AMP + L-Phenylalanyl-tRNA(Phe) in the cytosol. L-Phenylalanine:tRNA(Ala) ligase (AMP-forming) (EC 6.1.1.20), no gene assigned.
- ATP + H+ + L-Proline + tRNA(Pro) → PPi + AMP + L-Prolyl-tRNA(Pro) in the cytosol. L-Proline:tRNA(Pro) ligase (AMP-forming) (EC 6.1.1.15), no gene assigned.
- ATP + L-Serine + tRNA(Ser) → PPi + AMP + L-Seryl-tRNA(Ser) in the cytosol. L-Serine:tRNA(Ser) ligase (AMP-forming) (EC 6.1.1.11), no gene assigned.
- ATP + L-Threonine + tRNA(Thr) → PPi + AMP + L-Threonyl-tRNA(Thr) in the cytosol. L-Threonine:tRNA(Thr) ligase (AMP-forming) (EC 6.1.1.3), no gene assigned.
- ATP + L-Tryptophan + H+ + tRNA(Trp) → PPi + AMP + L-Tryptophanyl-tRNA(Trp) in the cytosol. L-Tryptophan -tRNA(Trp) ligase (AMP-forming) (EC 6.1.1.2), no gene assigned.
- ATP + H+ + L-Valine + tRNA(Val) → PPi + AMP + L-Valyl-tRNA(Val) in the cytosol. L-Valine:tRNAVal ligase (AMP-forming) (EC 6.1.1.9), no gene assigned.
- ATP + L-Aspartate + H+ + tRNA(Asp) → PPi + AMP + L-Aspartyl-tRNA(Asp) in the cytosol. L-Aspartate:tRNA(Asp) ligase (AMP-forming) (EC 6.1.1.12, 6.1.1.23), no gene assigned.

Subsystem: Aminoacyl-tRNA biosynthesis